One subsystem of Path2Models BMID000000141458, a genome-scale metabolic model of Campylobacter jejuni subsp. doylei (strain ATCC BAA-1458 / RM4099 / 269.97): 29 reactions and 17 genes.
The model assigns no subsystems; reactions are grouped by the KEGG pathway of their KEGG reaction, so a group may be only a fragment of its pathway. Arrows are two-way because the pipeline did not curate directions.

1. L-serine hydro-lyase [adding 1-C-(indol-3-yl)glycerol 3-phosphate; L-tryptophan and glyceraldehyde-3-phosphate-forming], EC 4.2.1.20
   H2O + D-glyceraldehyde 3-phosphate + L-tryptophan zwitterion <=> L-serine + (1S,2R)-1-C-(indol-3-yl)glycerol 3-phosphate(2-)  (intracellular)
   Genes: JJD26997_1610 or JJD26997_1611

2. (1S,2R)-1-C-(indol-3-yl)glycerol 3-phosphate D-glyceraldehyde-3-phosphate-lyase, EC 4.1.2.8, 4.2.1.20
   indole + D-glyceraldehyde 3-phosphate <=> (1S,2R)-1-C-(indol-3-yl)glycerol 3-phosphate(2-)  (intracellular)
   Genes: JJD26997_1610

3. 1-(2-Carboxyphenylamino)-1-deoxy-D-ribulose-5-phosphate carboxy-lyase(cyclizing), EC 4.1.1.48
   H(+) + 1-(2-carboxylatophenylamino)-1-deoxy-D-ribulose 5-phosphate(3-) <=> CO(2) + H2O + (1S,2R)-1-C-(indol-3-yl)glycerol 3-phosphate(2-)  (intracellular)
   Genes: JJD26997_1436

4. prephenate hydro-lyase (decarboxylating; phenylpyruvate-forming), EC 1.3.1.12, 4.2.1.51, 4.2.1.91
   H(+) + prephenate <=> CO(2) + H2O + keto-phenylpyruvate  (intracellular)
   Genes: JJD26997_1647

5. L-arogenate hydro-lyase (decarboxylating; L-phenylalanine-forming), EC 4.2.1.51, 4.2.1.91
   H(+) + L-arogenate(1-) <=> CO(2) + H2O + L-phenylalanine  (intracellular)
   Genes: JJD26997_1647

6. Prephenate:NAD+ oxidoreductase(decarboxylating), EC 1.3.1.12, 1.3.1.43, 1.3.1.52
   prephenate + NAD(+) <=> NADH(2-) + CO(2) + 3-(4-hydroxyphenyl)pyruvate  (intracellular)
   Genes: JJD26997_0143

7. L-tyrosine:2-oxoglutarate aminotransferase, EC 2.6.1.1, 2.6.1.5, 2.6.1.57, 2.6.1.9
   2-oxoglutarate + L-tyrosine zwitterion <=> 3-(4-hydroxyphenyl)pyruvate + L-glutamate  (intracellular)
   Genes: JJD26997_1250 or JJD26997_1646

8. Prephenate:NADP+ oxidoreductase(decarboxylating), EC 1.3.1.13, 1.3.1.43
   CO(2) + 3-(4-hydroxyphenyl)pyruvate + NADPH <=> NADP(+) + prephenate  (intracellular)
   Genes: JJD26997_0143

9. Shikimate:NADP+ 3-oxidoreductase, EC 1.1.1.25, 1.1.1.282
   H(+) + NADPH + 3-Dehydroshikimate <=> NADP(+) + shikimate  (intracellular)
   Genes: JJD26997_1552

10. ATP:shikimate 3-phosphotransferase, EC 2.7.1.71
   H(+) + 3-phosphoshikimate + ADP <=> ATP + shikimate  (intracellular)
   Genes: JJD26997_1571

11. Shikimate:pyrroloquinoline-quinone 3-oxidoreductase, EC 1.1.5.8, 1.1.99.25
   3-Dehydroshikimate + pyrroloquinoline quinol(3-) <=> pyrroloquinoline quinone + shikimate  (intracellular)
   Genes: JJD26997_1552

12. shikimate:NAD+ 3-oxidoreductase, EC 1.1.1.-, 1.1.1.25, 1.1.1.282
   H(+) + NADH(2-) + 3-Dehydroshikimate <=> shikimate + NAD(+)  (intracellular)
   Genes: JJD26997_1552

13. L-phenylalanine:NAD+ oxidoreductase (deaminating), EC 1.4.1.20, 1.4.1.9
   H2O + NAD(+) + L-phenylalanine <=> H(+) + NADH(2-) + NH4(+) + keto-phenylpyruvate  (intracellular)
   Genes: JJD26997_1250 or JJD26997_1646

14. chorismate pyruvate-lyase (amino-accepting; anthranilate-forming), EC 4.1.3.27
   H(+) + anthranilate + H2O + pyruvate <=> NH4(+) + chorismate(2-)  (intracellular)
   Genes: JJD26997_1613 or JJD26997_1614

15. 5-O-(1-Carboxyvinyl)-3-phosphoshikimate phosphate-lyase (chorismate-forming), EC 4.2.3.5
   chorismate(2-) + phosphate <=> 5-O-(1-carboxylatovinyl)-3-phosphonatoshikimate  (intracellular)
   Genes: JJD26997_1994

16. Phosphoenolpyruvate:3-phosphoshikimate 5-O-(1-carboxyvinyl)-transferase, EC 2.5.1.19
   3-phosphoshikimate + phosphoenolpyruvate <=> 5-O-(1-carboxylatovinyl)-3-phosphonatoshikimate + phosphate  (intracellular)
   Genes: JJD26997_0918

17. Chorismate pyruvate-lyase (amino-accepting), EC 4.1.3.27
   H(+) + anthranilate + pyruvate + L-glutamate <=> chorismate(2-) + L-glutamine zwitterion  (intracellular)
   Genes: JJD26997_1613 or JJD26997_1614

18. Chorismate pyruvatemutase, EC 5.4.99.5
   chorismate(2-) <=> prephenate  (intracellular)
   Genes: JJD26997_1647

19. L-Phenylalanine:oxygen oxidoreductase (deaminating), EC 1.4.3.2
   H2O + dioxygen + L-phenylalanine <=> NH4(+) + keto-phenylpyruvate + hydrogen peroxide  (intracellular)
   Genes: JJD26997_1250 or JJD26997_1646

20. L-Tyrosine:oxygen oxidoreductase (deaminating), EC 1.4.3.2
   H(+) + H2O + dioxygen + L-tyrosine zwitterion <=> H(+) + NH4(+) + 3-(4-hydroxyphenyl)pyruvate + hydrogen peroxide  (intracellular)
   Genes: JJD26997_1250 or JJD26997_1646

21. L-tyrosine:pyruvate aminotransferase, EC 2.6.1.58
   pyruvate + L-tyrosine zwitterion <=> 3-(4-hydroxyphenyl)pyruvate + L-alanine zwitterion  (intracellular)
   Genes: JJD26997_1250 or JJD26997_1646

22. L-phenylalanine:pyruvate aminotransferase, EC 2.6.1.58
   pyruvate + L-phenylalanine <=> keto-phenylpyruvate + L-alanine zwitterion  (intracellular)
   Genes: JJD26997_1250 or JJD26997_1646

23. L-Phenylalanine:2-oxoglutarate aminotransferase, EC 2.6.1.1, 2.6.1.24, 2.6.1.42, 2.6.1.5, 2.6.1.57, 2.6.1.58, 2.6.1.60, 2.6.1.7, 2.6.1.9
   2-oxoglutarate + L-phenylalanine <=> keto-phenylpyruvate + L-glutamate  (intracellular)
   Genes: JJD26997_1646 or JJD26997_1250

24. L-serine hydro-lyase (adding indole; L-tryptophan-forming), EC 4.2.1.122, 4.2.1.20
   H2O + L-tryptophan zwitterion <=> indole + L-serine  (intracellular)
   Genes: JJD26997_1611 or JJD26997_1610

25. Phosphoenolpyruvate:D-erythrose-4-phosphate C-(1-carboxyvinyl)transferase (phosphate hydrolysing, 2-carboxy-2-oxoethyl-forming), EC 2.5.1.54, 4.1.2.15
   H2O + D-erythrose 4-phosphate(2-) + phosphoenolpyruvate <=> 7-phospho-2-dehydro-3-deoxy-D-arabino-heptonate + phosphate  (intracellular)
   Genes: JJD26997_1290

26. 2-Dehydro-3-deoxy-D-arabino-heptonate 7-phosphate phosphate-lyase (cyclyzing), EC 4.2.3.4, 4.6.1.3
   (-)-3-dehydroquinate + phosphate <=> 7-phospho-2-dehydro-3-deoxy-D-arabino-heptonate  (intracellular)
   Genes: JJD26997_0781

27. N-(5-Phospho-D-ribosyl)anthranilate:pyrophosphate phosphoribosyl-transferase, EC 2.4.2.18
   anthranilate + 5-phosphoribosyl diphosphate <=> diphosphate(3-) + N-(5-phosphonato-beta-D-ribosyl)anthranilate  (intracellular)
   Genes: JJD26997_1613

28. N-(5-Phospho-beta-D-ribosyl)anthranilate ketol-isomerase, EC 5.3.1.24
   N-(5-phosphonato-beta-D-ribosyl)anthranilate <=> 1-(2-carboxylatophenylamino)-1-deoxy-D-ribulose 5-phosphate(3-)  (intracellular)
   Genes: JJD26997_1612

29. 3-Dehydroquinate hydro-lyase, EC 4.2.1.10
   H2O + 3-Dehydroshikimate <=> (-)-3-dehydroquinate  (intracellular)
   Genes: JJD26997_0076

Genes: JJD26997_1610, JJD26997_1611, JJD26997_1250, JJD26997_1646, JJD26997_1290, JJD26997_1994, JJD26997_1436, JJD26997_1612, JJD26997_1613, JJD26997_1614, JJD26997_1647, JJD26997_0143, JJD26997_0918, JJD26997_1571, JJD26997_1552, JJD26997_0076, JJD26997_0781

Subsystem: Phenylalanine, tyrosine and tryptophan biosynthesis